AGORA2 Campylobacter jejuni subsp jejuni 81116: Nucleotide sugar metabolism
Organism: Campylobacter jejuni subsp jejuni 81116
6 reactions and 10 genes.

1. GTP:alpha-D-glucose-1-phosphate guanylyltransferase
   D-Glucose 1-phosphate + GTP + proton -> GDP-glucose + Diphosphate  (cytosol)
   Genes: C8J_RS03960 or WP_002856736.1

2. CDP-3,6-dideoxy-D-glucose 2-epimerase
   CDP-3,6-dideoxy-D-glucose <-> CDP-3,6-dideoxy-D-mannose  (cytosol)
   Genes: C8J_RS06890 or WP_012006769.1

3. ADP:glucose-1-phosphate adenylyltransferase
   ADP + D-Glucose 1-phosphate + proton <-> ADP alpha-D-glucoside(2-) + hydrogenphosphate  (cytosol)
   Genes: WP_002866588.1

4. Glucose-1-Phosphate Thymidylyltransferase, EC 2.7.7.24
   dTTP + D-Glucose 1-phosphate + proton -> dTDP-glucose(2-) + Diphosphate  (cytosol)
   Genes: C8J_RS05575 or WP_002866148.1
   MetaNetX MNXR69063

5. DTDPglucose 4, 6-Dehydratase, EC 4.2.1.46
   dTDP-glucose(2-) -> dTDP-4-dehydro-6-deoxy-alpha-D-glucose(2-) + Water  (cytosol)
   Genes: WP_002866149.1 or C8J_RS05580
   MetaNetX MNXR5009

6. UDP-4-amino-4-deoxy-L-arabinose--oxoglutarate aminotransferase
   L-glutamate + UDP-4-ketopentose <-> 2-Oxoglutarate + UDP-4-amino-4-deoxy-L-arabinose  (cytosol)
   Genes: WP_002866273.1